Path2Models BMID000000142020: genome-scale metabolic model of Taylorella equigenitalis (strain MCE9)
Generated automatically from KEGG and MetaCyc with the SuBliMinaL Toolbox for the Path2Models project (PMID 24180668). The file also holds 1382 placeholder transport steps without genes, one for each metabolite, which are not listed.

The model has 1308 reactions, 2704 metabolites and 826 genes. Metabolites by compartment: intracellular 1336, extracellular 1335, biomass 33.
The model assigns no subsystems; reactions are grouped by the KEGG pathway of their KEGG reaction, so a group may be only a fragment of its pathway. Arrows are two-way because the pipeline did not curate directions.

Subsystems (reactions, genes):
- Reactions with no subsystem: 525, 285
- Purine metabolism: 73, 79
- Pyrimidine metabolism: 53, 62
- Fatty acid biosynthesis: 43, 10
- Arginine and proline metabolism: 35, 34
- Amino sugar and nucleotide sugar metabolism: 33, 29
- Pyruvate metabolism: 31, 37
- Glycolysis / Gluconeogenesis: 28, 32
- One carbon pool by folate: 25, 18
- Aminoacyl-tRNA biosynthesis: 25, 50
- Alanine, aspartate and glutamate metabolism: 24, 34
- Folate biosynthesis: 24, 16
- Citrate cycle (TCA cycle): 23, 26
- Cysteine and methionine metabolism: 23, 28
- Glycine, serine and threonine metabolism: 21, 29
- Histidine metabolism: 21, 13
- Valine, leucine and isoleucine biosynthesis: 20, 18
- Porphyrin and chlorophyll metabolism: 20, 18
- Carbon fixation pathways in prokaryotes: 19, 34
- Ubiquinone and other terpenoid-quinone biosynthesis: 19, 11
- Pantothenate and CoA biosynthesis: 19, 21
- Methane metabolism: 18, 28
- Biotin metabolism: 18, 15
- Carbon fixation in photosynthetic organisms: 17, 21
- Lysine biosynthesis: 17, 21
- Lipopolysaccharide biosynthesis: 16, 24
- Terpenoid backbone biosynthesis: 15, 18
- Vitamin B6 metabolism: 15, 12
- Nicotinate and nicotinamide metabolism: 15, 12
- Glyoxylate and dicarboxylate metabolism: 14, 22
- Peptidoglycan biosynthesis: 14, 18
- Phenylalanine, tyrosine and tryptophan biosynthesis: 14, 6
- Glycerophospholipid metabolism: 14, 21
- Pentose phosphate pathway: 13, 15
- Valine, leucine and isoleucine degradation: 11, 9
- Butanoate metabolism: 11, 17
- Tyrosine metabolism: 11, 8
- Lysine degradation: 11, 9
- Glutathione metabolism: 11, 11
- Thiamine metabolism: 11, 11
- Fructose and mannose metabolism: 10, 8
- Riboflavin metabolism: 10, 10
- Fatty acid degradation: 9, 3
- Nitrogen metabolism: 9, 9
- Propanoate metabolism: 8, 10
- Biosynthesis of unsaturated fatty acids: 6, 5
- D-Glutamine and D-glutamate metabolism: 6, 13
- Phenylalanine metabolism: 6, 4
- Streptomycin biosynthesis: 6, 7
- Fatty acid elongation: 6, 1
- Starch and sucrose metabolism: 5, 6
- Galactose metabolism: 5, 4
- Cyanoamino acid metabolism: 5, 8
- C5-Branched dibasic acid metabolism: 5, 9
- beta-Alanine metabolism: 5, 5
- Tropane, piperidine and pyridine alkaloid biosynthesis: 5, 2
- Tryptophan metabolism: 5, 3
- Glycerolipid metabolism: 5, 11
- Inositol phosphate metabolism: 4, 4
- Pentose and glucuronate interconversions: 4, 6
- Ascorbate and aldarate metabolism: 4, 3
- Selenocompound metabolism: 4, 3
- Polyketide sugar unit biosynthesis: 4, 5
- Lipoic acid metabolism: 4, 2
- Sulfur metabolism: 3, 5
- D-Arginine and D-ornithine metabolism: 3, 1
- D-Alanine metabolism: 3, 8
- Polycyclic aromatic hydrocarbon degradation: 3, 1
- Chloroalkane and chloroalkene degradation: 3, 1
- Nitrotoluene degradation: 3, 1
- Carotenoid biosynthesis: 3, 2
- Styrene degradation: 3, 2
- Glucosinolate biosynthesis: 3, 1
- Novobiocin biosynthesis: 2, 3
- Isoquinoline alkaloid biosynthesis: 2, 1
- Biosynthesis of vancomycin group antibiotics: 1, 2
- Tetracycline biosynthesis: 1, 4
- Aflatoxin biosynthesis: 1, 4
- Taurine and hypotaurine metabolism: 1, 1
- Arachidonic acid metabolism: 1, 2
- Zeatin biosynthesis: 1, 1
- Biosynthesis of ansamycins: 1, 1
- Limonene and pinene degradation: 1, 1
- Aminobenzoate degradation: 1, 1
- Toluene degradation: 1, 1
- Retinol metabolism: 1, 1
- Linoleic acid metabolism: 1, 1
- Benzoate degradation: 1, 1

Biomass reaction BIOMASS_REACTION: glycine + L-tyrosine zwitterion + L-aspartate(1-) + L-lysinium(1+) + L-threonine zwitterion + L-isoleucine zwitterion + L-leucine zwitterion + L-valine zwitterion + L-argininium(1+) + L-asparagine zwitterion + glutamate(1-) + L-glutamine zwitterion + L-proline + L-histidine zwitterion + L-alanine zwitterion + L-serine + L-cysteine zwitterion + L-methionine zwitterion + L-phenylalanine + L-tryptophan zwitterion + AMP + GMP(3-) + CMP + UMP(2-) + dAMP + dGMP(2-) + dCMP(2-) + dTMP + glycogen + ATP => ADP + phosphate + biomass